One subsystem of 1895719.0 (lanl/friendlyNets), a genome-scale metabolic model of Bacteroidales bacterium 45-6: 13 reactions and 13 genes.
The model file names no subsystems; reactions are grouped by the subsystem or pathway that their identifiers have in BiGG, VMH, KEGG or MetaCyc, so a group may be only a fragment of its pathway.

reaction | equation | compartment | EC | gene rule | PMID
UDP-glucose:NAD+ 6-oxidoreductase | UDP-glucose + H2O + 2 NAD <=> UDPglucuronate + 2 NADH + 3 H+ | cytosol | 1.1.1.22 | OJU45340.1 | -
ATP:D-ribulose 5-phosphotransferase | D-Ribulose + ATP => ADP + H+ + D-Ribulose5-phosphate | cytosol | 2.7.1.16, 2.7.1.47 | OJU42156.1 | -
5-Dehydro-4-deoxy-D-glucuronate ketol-isomerase | 5-Dehydro-4-deoxy-D-glucuronate <=> 2,5-Diketo-3-deoxy-D-gluconate | cytosol | 5.3.1.17 | OJU35299.1 or OJU48042.1 | -
2-Dehydro-3-deoxy-D-gluconate:NAD+ 5-oxidoreductase | 2-keto-3-deoxygluconate + NAD <=> NADH + H+ + 2,5-Diketo-3-deoxy-D-gluconate | cytosol | 1.1.1.125, 1.1.1.127 | OJU52492.1 | -
L-Arabinose aldose-ketose-isomerase | L-Arabinose <=> L-Ribulose | cytosol | 5.3.1.4 | OJU42157.1 | -
ATP:L-ribulose 5-phosphotransferase | ATP + L-Ribulose => ADP + H+ + L-ribulose-5-phosphate | cytosol | 2.7.1.16 | OJU42156.1 | -
L-ribulose-5-phosphate 4-epimerase | L-ribulose-5-phosphate <=> D-Xylulose5-phosphate | cytosol | 5.1.3.4 | OJU48847.1 | -
D-xylose aldose-ketose-isomerase | Xylose <=> D-Lyxulose | cytosol | 5.3.1.5 | OJU49823.1 | -
D-Altronate:NAD+ 3-oxidoreductase | D-Altronate + NAD <=> D-Tagaturonate + NADH + H+ | cytosol | 1.1.1.58 | OJU35284.1 | -
ATP:L-xylulose 1-phosphotransferase | L-Lyxulose + ATP => L-Xylulose 1-phosphate + ADP + H+ | cytosol | 2.7.1.5 | OJU53726.1 | -
D-altronate hydro-lyase (2-dehydro-3-deoxy-D-gluconate-forming) | D-Altronate => H2O + 2-keto-3-deoxygluconate | cytosol | 4.2.1.7 | OJU35283.1 | -
D-Mannonate:NAD+ 5-oxidoreductase | D-Mannonate + NAD <=> D-Fructuronate + NADH + H+ | cytosol | 1.1.1.57 | OJU54142.1 | -
D-mannonate hydro-lyase | D-Mannonate => H2O + 2-keto-3-deoxygluconate | cytosol | 4.2.1.8 | OJU54143.1 | -

Subsystem: Pentose and glucuronate interconversions